Organism: Bos taurus
Category: Metabolic
Propagated by homology from PW018699

Summary
A triglyceride (TG, triacylglycerol, TAG, or triacylglyceride) is an ester derived from glycerol and three fatty acids. Triglycerides are the main constituents of body fat in humans and other animals, as well as vegetable fat. They are also present in the blood to enable the bidirectional transference of adipose fat and blood glucose from the liver, and are a major component of human skin oils (Wikipedia). De novo biosynthesis of triglycerides is also known as the phosphatidic acid pathway, and it is mainly associated with the liver and adipose tissue. All membrane-localized enzymes are coloured dark green in the image. First, dihydroxyacetone phosphate (or glycerone phosphate) from glycolysis is used by the cytosolic enzyme glycerol-3-phosphate dehydrogenase [NAD(+)] to synthesize sn-glycerol 3-phosphate. Second, the mitochondrial outer membrane enzyme glycerol-3-phosphate acyltransferase esterifies an acyl-group to the sn-1 position of sn-glycerol 3-phosphate to form 1-acyl-sn-glycerol 3-phosphate (lysophosphatidic acid or LPA). The next three steps are localized to the endoplasmic reticulum membrane. The enzyme 1-acyl-sn-glycerol-3-phosphate acyltransferase converts LPA into phosphatidic acid (1,2-diacyl-sn-glycerol 3-phosphate) by esterifying an acyl-group to the sn-2 position of the glycerol backbone. Next, magnesium-dependent phosphatidate phosphatase catalyzes the conversion of phosphatidic acid into diacylglycerol. Last, the enzyme diacylglycerol O-acyltransferase synthesizes triacylglycerol from diacylglycerol and a fatty acyl-CoA.

Reactions and transport
1. NADH + Dihydroxyacetone phosphate + Hydrogen Ion => NAD + Glycerol 3-phosphate; catalysed by Glycerol-3-phosphate dehydrogenase [NAD(+)], cytoplasmic (GPD1)
2. Palmityl-CoA + Glycerol 3-phosphate => Coenzyme A + LPA(16:0/0:0); catalysed by Dihydroxyacetone phosphate acyltransferase (GNPAT)
3. Transport: LPA(16:0/0:0) [Mitochondrial Outer Membrane] => LPA(16:0/0:0) [Endoplasmic Reticulum Membrane]
4. LPA(16:0/0:0) + cis-Vaccenoyl-CoA => Coenzyme A + PA(16:0/18:1(11Z)); catalysed by 1-acyl-sn-glycerol-3-phosphate acyltransferase alpha (AGPAT1)
5. Water + PA(16:0/18:1(11Z)) => DG(16:0/18:1(11Z)/0:0) + Phosphate; catalysed by Lipin 1 (LPIN1)
6. DG(16:0/18:1(11Z)/0:0) + Adrenoyl-CoA => Coenzyme A + TG(16:0/18:1(11Z)/22:4(7Z,10Z,13Z,16Z)); catalysed by Diacylglycerol O-acyltransferase 1 (DGAT1)

Linked pathways
Glycolysis via Dihydroxyacetone phosphate

Proteins
Glycerol-3-phosphate dehydrogenase [NAD(+)], cytoplasmic (GPD1, Q5EA88); Dihydroxyacetone phosphate acyltransferase (GNPAT, A4IF87); Lipin 1 (LPIN1, E1BPE8); Diacylglycerol O-acyltransferase 1 (DGAT1, Q8MK44); 1-acyl-sn-glycerol-3-phosphate acyltransferase alpha (AGPAT1, Q95JH2)

Metabolites
Adrenoyl-CoA; Coenzyme A; DG(16:0/18:1(11Z)/0:0); Dihydroxyacetone phosphate; Glycerol 3-phosphate; Hydrogen Ion; LPA(16:0/0:0); NAD; NADH; PA(16:0/18:1(11Z)); Palmityl-CoA; Phosphate; TG(16:0/18:1(11Z)/22:4(7Z,10Z,13Z,16Z)); Water; cis-Vaccenoyl-CoA

References
PMID 8944226

Pathway: De Novo Triacylglycerol Biosynthesis TG(16:0/18:1(11Z)/22:4(7Z,10Z,13Z,16Z)) (SMP0073963, PW074979)